Galactose metabolism in Blautia producta DSM 2950
Subsystem of AGORA 1.03 Blautia producta DSM 2950, a genome-scale metabolic model of Blautia producta DSM 2950. It holds 6 reactions and 21 genes.

1. Galactitol-1-phosphate dehydrogenase (GLTPD), EC 1.1.1.251, 1.1.1.
   Galactitol 1-phosphate + NAD+ <=> H+ + NADH + D-Tagatose 6-phosphate  (cytosol)
   Genes: g.29565.CDS.5212

2. b-galactosidase (LACZ), EC 3.2.1.108, 3.2.1.23
   H2O + Lactose => D-Galactose + D-glucose  (cytosol)
   Genes: g.29565.CDS.107 or g.29565.CDS.2841 or g.29565.CDS.2459 or g.29565.CDS.1515 or g.29565.CDS.1644 or g.29565.CDS.4657 or g.29565.CDS.1875 or g.29565.CDS.2536 or g.29565.CDS.2622 or g.29565.CDS.3372 or g.29565.CDS.4519 or g.29565.CDS.5641 or g.29565.CDS.5544 or g.29565.CDS.4159

3. Galactokinase (GALK)
   ATP + D-Galactose => ADP + (2R,3R,4S,5R,6R)-3,4,5-trihydroxy-6-(hydroxymethyl)oxan-2-yl phosphate + H+  (cytosol)
   Genes: g.29565.CDS.4799 or g.29565.CDS.3399 or g.29565.CDS.4771

4. Galactose-1-Phosphate Uridylyltransferase (GALT), EC 2.7.7.10, 2.7.7.64
   (2R,3R,4S,5R,6R)-3,4,5-trihydroxy-6-(hydroxymethyl)oxan-2-yl phosphate + H+ + UTP <=> Diphosphate + UDP-D-galactose(2-)  (cytosol)
   Genes: g.29565.CDS.3933

5. UDPglucose 4-Epimerase (UDPG4E), EC 5.1.3.2
   UDPglucose <=> UDP-D-galactose(2-)  (cytosol)
   Genes: g.29565.CDS.1028 or g.29565.CDS.303

6. UDPglucose-Hexose-1-Phosphate Uridylyltransferase (UGLT), EC 2.7.7.12
   (2R,3R,4S,5R,6R)-3,4,5-trihydroxy-6-(hydroxymethyl)oxan-2-yl phosphate + UDPglucose <=> D-Glucose 1-phosphate + UDP-D-galactose(2-)  (cytosol)

Genes: g.29565.CDS.4799, g.29565.CDS.3399, g.29565.CDS.4771, g.29565.CDS.3933, g.29565.CDS.5212, g.29565.CDS.107, g.29565.CDS.2841, g.29565.CDS.2459, g.29565.CDS.1515, g.29565.CDS.1644, g.29565.CDS.4657, g.29565.CDS.1875, g.29565.CDS.2536, g.29565.CDS.2622, g.29565.CDS.3372, g.29565.CDS.4519, g.29565.CDS.5641, g.29565.CDS.5544, g.29565.CDS.4159, g.29565.CDS.1028, g.29565.CDS.303